# Pentose phosphate pathway - Salmonella enterica subsp. enterica serovar Tennessee
KEGG pathway senc00030
Organism: Salmonella enterica subsp. enterica serovar Tennessee (Prokaryotes > Bacteria > Enterobacteria > Salmonella)
Derived from the reference map by orthology, which does not show that the pathway is active here.
Class: Metabolism > Carbohydrate metabolism

The pentose phosphate pathway is a process of glucose turnover that produces NADPH as reducing equivalents and pentoses as essential parts of nucleotides. There are two different phases in the pathway. One is irreversible oxidative phase in which glucose-6P is converted to ribulose-5P by oxidative decarboxylation, and NADPH is generated. The other is reversible non-oxidative phase in which phosphorylated sugars are interconverted to generate xylulose-5P, ribulose-5P, and ribose-5P. Phosphoribosyl pyrophosphate (PRPP) formed from ribose-5P is an activated compound used in the biosynthesis of histidine and purine/pyrimidine nucleotides. This pathway map also shows the Entner-Doudoroff pathway where 6-P-gluconate is dehydrated and then cleaved into pyruvate and glyceraldehyde-3P.

Pentose phosphate pathway (Pentose phosphate cycle) (module M00004, complete in this genome):
(1) beta-D-Glucose 6-phosphate => D-Glucono-1,5-lactone 6-phosphate. beta-D-Glucose 6-phosphate + NADP+ <=> D-Glucono-1,5-lactone 6-phosphate + NADPH + H+ (R02736, EC 1.1.1.363, 1.1.1.49). Catalysed by glucose-6-phosphate 1-dehydrogenase: SEET0819_16140. Alternatively: beta-D-Glucose 6-phosphate + NAD+ <=> D-Glucono-1,5-lactone 6-phosphate + NADH + H+ (R10907, EC 1.1.1.363). Catalysed by glucose-6-phosphate 1-dehydrogenase: SEET0819_16140.
(2) D-Glucono-1,5-lactone 6-phosphate => 6-Phospho-D-gluconate. D-Glucono-1,5-lactone 6-phosphate + H2O <=> 6-Phospho-D-gluconate (R02035, EC 3.1.1.31). Catalysed by 6-phosphogluconolactonase: SEET0819_10865.
(3) 6-Phospho-D-gluconate => D-Ribulose 5-phosphate. 6-Phospho-D-gluconate + NADP+ <=> D-Ribulose 5-phosphate + CO2 + NADPH + H+ (R01528, EC 1.1.1.44). Catalysed by 6-phosphogluconate dehydrogenase: SEET0819_17550. Alternatively: 6-Phospho-D-gluconate + NAD+ <=> D-Ribulose 5-phosphate + CO2 + NADH + H+ (R10221, EC 1.1.1.343). Catalysed by 6-phosphogluconate dehydrogenase: SEET0819_17550.
(4) D-Ribulose 5-phosphate <=> D-Xylulose 5-phosphate (R01529, EC 5.1.3.1). Catalysed by ribulose-phosphate 3-epimerase: SEET0819_01010, SEET0819_04245.
(5) From the product of step 3: D-Ribulose 5-phosphate <=> D-Ribose 5-phosphate. D-Ribose 5-phosphate <=> D-Ribulose 5-phosphate (R01056, EC 5.3.1.6). Catalysed by ribose 5-phosphate isomerase A: SEET0819_22295.
(6) D-Ribose 5-phosphate + D-Xylulose 5-phosphate <=> Sedoheptulose 7-phosphate + D-Glyceraldehyde 3-phosphate. Sedoheptulose 7-phosphate + D-Glyceraldehyde 3-phosphate <=> D-Ribose 5-phosphate + D-Xylulose 5-phosphate (R01641, EC 2.2.1.1). Catalysed by transketolase: SEET0819_11050, SEET0819_11055, SEET0819_18790, SEET0819_18795, SEET0819_19820, SEET0819_22360.
(7) Sedoheptulose 7-phosphate + D-Glyceraldehyde 3-phosphate <=> D-Erythrose 4-phosphate + D-Fructose 6-phosphate (R08575, EC 2.2.1.2). Catalysed by transaldolase: SEET0819_06935, SEET0819_19815.
(8) D-Erythrose 4-phosphate + D-Xylulose 5-phosphate <=> D-Fructose 6-phosphate + D-Glyceraldehyde 3-phosphate. D-Fructose 6-phosphate + D-Glyceraldehyde 3-phosphate <=> D-Erythrose 4-phosphate + D-Xylulose 5-phosphate (R01067, EC 2.2.1.1). Catalysed by transketolase: SEET0819_11050, SEET0819_11055, SEET0819_18790, SEET0819_18795, SEET0819_19820, SEET0819_22360.
(9) D-Fructose 6-phosphate <=> alpha-D-Glucose 6-phosphate. alpha-D-Glucose 6-phosphate <=> D-Fructose 6-phosphate (R13199, EC 5.3.1.9). Catalysed by glucose-6-phosphate isomerase: pgi (SEET0819_04920).
(10) alpha-D-Glucose 6-phosphate <=> beta-D-Glucose 6-phosphate (R02739, EC 5.3.1.9). Catalysed by glucose-6-phosphate isomerase: pgi.

Entner-Doudoroff pathway, glucose-6P => glyceraldehyde-3P + pyruvate (module M00008, complete in this genome):
(1) beta-D-Glucose 6-phosphate => D-Glucono-1,5-lactone 6-phosphate. Reaction R02736 (SEET0819_16140), as in step 1 of module M00004.
(2) D-Glucono-1,5-lactone 6-phosphate => 6-Phospho-D-gluconate. Reaction R02035 (SEET0819_10865), as in step 2 of module M00004.
(3) 6-Phospho-D-gluconate => 2-Dehydro-3-deoxy-6-phospho-D-gluconate. 6-Phospho-D-gluconate <=> 2-Dehydro-3-deoxy-6-phospho-D-gluconate + H2O (R02036, EC 4.2.1.12). Catalysed by phosphogluconate dehydratase: SEET0819_16135.
(4) 2-Dehydro-3-deoxy-6-phospho-D-gluconate <=> D-Glyceraldehyde 3-phosphate + Pyruvate (R05605, EC 4.1.2.14). Catalysed by 2-dehydro-3-deoxyphosphogluconate aldolase / (4S)-4-hydroxy-2-oxoglutarate aldolase: SEET0819_16130; 2-dehydro-3-deoxy-phosphogluconate aldolase: SEET0819_02655.

Formaldehyde assimilation, ribulose monophosphate pathway (module M00345, partly present):
(1) D-Ribulose 5-phosphate + Formaldehyde <=> D-arabino-Hex-3-ulose 6-phosphate. Reaction R05338. No gene is listed for this step.
(2) D-arabino-Hex-3-ulose 6-phosphate <=> D-Fructose 6-phosphate. Reaction R05339. No gene is listed for this step.
(3) D-Fructose 6-phosphate => D-Fructose 1,6-bisphosphate. ATP + D-Fructose 6-phosphate <=> ADP + D-Fructose 1,6-bisphosphate (R00756, EC 2.7.1.11). Catalysed by 6-phosphofructokinase 1: SEET0819_04155; 6-phosphofructokinase 2: SEET0819_13280.
(4) D-Fructose 1,6-bisphosphate <=> D-Glyceraldehyde 3-phosphate. D-Fructose 1,6-bisphosphate <=> Glycerone phosphate + D-Glyceraldehyde 3-phosphate (R01068, EC 4.1.2.13). Catalysed by fructose-bisphosphate aldolase, class II: SEET0819_22320; fructose-bisphosphate aldolase, class I: SEET0819_17875.

Further reactions:
  D-Ribose 5-phosphate <=> 5-Phospho-alpha-D-ribose 1-diphosphate. ATP + D-Ribose 5-phosphate <=> AMP + 5-Phospho-alpha-D-ribose 1-diphosphate (R01049, EC 2.7.6.1). Catalysed by ribose-phosphate pyrophosphokinase: SEET0819_15645.
  2-Dehydro-3-deoxy-D-gluconate => 2-Dehydro-3-deoxy-6-phospho-D-gluconate. ATP + 2-Dehydro-3-deoxy-D-gluconate <=> ADP + 2-Dehydro-3-deoxy-6-phospho-D-gluconate (R01541, EC 2.7.1.45). Catalysed by 2-dehydro-3-deoxygluconokinase: SEET0819_01780.
  D-Fructose 1,6-bisphosphate => D-Fructose 6-phosphate. D-Fructose 1,6-bisphosphate + H2O <=> D-Fructose 6-phosphate + Orthophosphate (R00762, EC 3.1.3.11). Catalysed by fructose-1,6-bisphosphatase II: SEET0819_04270; fructose-1,6-bisphosphatase I: SEET0819_05945.
  alpha-D-Glucose 6-phosphate <=> beta-D-Fructose 6-phosphate (R02740, EC 5.3.1.9). Catalysed by glucose-6-phosphate isomerase: pgi.
  D-Gluconic acid => 6-Phospho-D-gluconate. ATP + D-Gluconic acid <=> ADP + 6-Phospho-D-gluconate (R01737, EC 2.7.1.12). Catalysed by gluconokinase: gntK (SEET0819_01295), idnK (SEET0819_06290).
  D-Gluconic acid <=> 2-Keto-D-gluconic acid. D-Gluconic acid + NADP+ <=> 2-Keto-D-gluconic acid + NADPH + H+ (R01739, EC 1.1.1.215). Catalysed by glyoxylate/hydroxypyruvate/2-ketogluconate reductase: SEET0819_01960.
  D-Glycerate => 2-Phospho-D-glycerate. D-Glycerate + ATP <=> 2-Phospho-D-glycerate + ADP (R08572, EC 2.7.1.165). Catalysed by glycerate 2-kinase: SEET0819_02005.
  D-Ribose <=> D-Ribose 5-phosphate. ATP + D-Ribose <=> ADP + D-Ribose 5-phosphate (R01051, EC 2.7.1.15). Catalysed by ribokinase: SEET0819_03285.
  alpha-D-Ribose 1-phosphate <=> D-Ribose 5-phosphate (R01057, EC 5.4.2.2, 5.4.2.7). Catalysed by phosphoglucomutase: SEET0819_10460; phosphopentomutase: SEET0819_06755.
  2-Deoxy-D-ribose 1-phosphate <=> 2-Deoxy-D-ribose 5-phosphate (R02749, EC 5.4.2.7). Catalysed by phosphopentomutase: SEET0819_06755.
  2-Deoxy-D-ribose 5-phosphate <=> D-Glyceraldehyde 3-phosphate. 2-Deoxy-D-ribose 5-phosphate <=> D-Glyceraldehyde 3-phosphate + Acetaldehyde (R01066, EC 4.1.2.4). Catalysed by deoxyribose-phosphate aldolase: SEET0819_06745.
  Deoxyribose <=> 2-Deoxy-D-ribose 5-phosphate. 2-Deoxy-D-ribose 5-phosphate + ADP <=> Deoxyribose + ATP (R02750, EC 2.7.1.15, 2.7.1.229). Catalysed by ribokinase: SEET0819_03285; deoxyribokinase: SEET0819_02790.
  D-Glucose => D-Glucono-1,5-lactone. D-Glucose + Ubiquinone <=> D-Glucono-1,5-lactone + Ubiquinol (R06620, EC 1.1.5.2). Catalysed by quinoprotein glucose dehydrogenase: SEET0819_07740.
  2-Amino-2-deoxy-D-gluconate => D-Glucosaminate-6-phosphate. 2-Amino-2-deoxy-D-gluconate + Protein N(pi)-phospho-L-histidine <=> D-Glucosaminate-6-phosphate + Protein histidine (R10407, EC 2.7.1.203). Catalysed by D-glucosaminate PTS system EIIA component: SEET0819_02680; D-glucosaminate PTS system EIIB component: SEET0819_02675; D-glucosaminate PTS system EIIC component: SEET0819_02670; D-glucosaminate PTS system EIID component: SEET0819_02665.
  D-Glucosaminate-6-phosphate => 2-Dehydro-3-deoxy-6-phospho-D-gluconate. D-Glucosaminate-6-phosphate <=> 2-Dehydro-3-deoxy-6-phospho-D-gluconate + Ammonia (R10408, EC 4.3.1.29). Catalysed by D-glucosaminate-6-phosphate ammonia-lyase: SEET0819_02660.

Modules complete in this genome:
  Glucuronate degradation, glucuronate => pyruvate + glyceraldehyde-3P (M00061)
  Pentose phosphate pathway (Pentose phosphate cycle) (M00004)
  PRPP biosynthesis, ribose-5P => PRPP (M00005)
  Pentose phosphate pathway, oxidative phase, glucose-6P => ribulose-5P (M00006)
  Pentose phosphate pathway, non-oxidative phase, fructose-6P => ribose-5P (M00007)
  Entner-Doudoroff pathway, glucose-6P => glyceraldehyde-3P + pyruvate (M00008)
